One subsystem of E_rectale (behzadk/ParaGEM), a genome-scale metabolic model of an organism or community that the file does not name: 92 reactions and 66 genes.
The model file names no subsystems; reactions are grouped by the subsystem or pathway that their identifiers have in BiGG, VMH, KEGG or MetaCyc, so a group may be only a fragment of its pathway.

1. 4-amino-2-methyl-5-phosphomethylpyrimidine synthetase
   5-amino-1-(5-phospho-D-ribosyl)imidazole + H2O + NAD+ => 4-Amino-2-methyl-5-phosphomethylpyrimidine + 2 Formate + 3 H+ + NADH  (cytosol)
   Genes: CBK91580_1

2. Phosphomethylpyrimidine kinase, EC 2.7.4.7
   4-Amino-2-methyl-5-phosphomethylpyrimidine + ATP => 2-Methyl-4-amino-5-hydroxymethylpyrimidine diphosphate + ADP  (cytosol)
   Genes: CBK91579_1

3. 2-Methyl-4-amino-5-hydroxymethylpyrimidine diphosphatase
   2-Methyl-4-amino-5-hydroxymethylpyrimidine diphosphate + H2O => 4-Amino-2-methyl-5-phosphomethylpyrimidine + H+ + Phosphate  (cytosol)
   Genes: CBK91320_1

4. Thiamine-phosphate diphosphorylase, EC 2.5.1.3
   2-Methyl-4-amino-5-hydroxymethylpyrimidine diphosphate + 4-Methyl-5-(2-phosphoethyl)-thiazole + H+ => Diphosphate + Thiamin monophosphate  (cytosol)
   Genes: CBK91578_1 or CBK91579_1 or CBK92037_1

5. Thiamine-phosphate kinase, EC 2.7.4.16
   ATP + Thiamin monophosphate => ADP + Thiamine diphosphate  (cytosol)

6. Acidphosphatase, EC 3.1.3.2
   2 H2O + Thiamine diphosphate => H+ + 2 Phosphate + Thiamin  (cytosol)

7. Aspartate 1-decarboxylase, EC 4.1.1.15
   L-Aspartate + H+ => Beta-Alanine + CO2  (cytosol)
   Genes: CBK91603_1

8. Pantothenate synthase, EC 6.3.2.1
   Beta-Alanine + ATP + (R)-Pantoate => AMP + H+ + (R)-Pantothenate + Diphosphate  (cytosol)
   Genes: CBK91602_1

9. Pantothenate kinase, EC 2.7.1.33
   ATP + (R)-Pantothenate => D-4'-Phosphopantothenate + ADP + H+  (cytosol)
   Genes: CBK91838_1

10. Phosphopantothenate-cysteine ligase, EC 6.3.2.5
   D-4'-Phosphopantothenate + CTP + L-Cysteine => N-((R)-4-Phosphopantothenoyl)-L-cysteine + CMP + H+ + Diphosphate  (cytosol)
   Genes: CBK89582_1

11. Phosphopantothenoylcysteine decarboxylase, EC 4.1.1.36
   N-((R)-4-Phosphopantothenoyl)-L-cysteine + H+ => CO2 + Pantetheine 4'-phosphate  (cytosol)
   Genes: CBK89582_1

12. Pantetheine-phosphate adenylyltransferase, EC 2.7.7.3
   ATP + H+ + Pantetheine 4'-phosphate => Dephospho-CoA + Diphosphate  (cytosol)
   Genes: CBK90363_1

13. Dephospho-CoA kinase, EC 2.7.1.24
   ATP + Dephospho-CoA => ADP + CoA + H+  (cytosol)
   Genes: CBK90949_1

14. L-aspartate oxidase, EC 1.5.99
   L-Aspartate + Fumarate => H+ + Iminoaspartate + Succinate  (cytosol)

15. Quinolinate synthase, EC 2.5.1.72
   Dihydroxyacetone phosphate + Iminoaspartate => 2 H2O + Phosphate + Quinolinate  (cytosol)
   Genes: CBK91085_1

16. Nicotinate-nucleotide diphosphorylase (carboxylating), EC 2.4.2.19
   2 H+ + 5-Phospho-alpha-D-ribose 1-diphosphate + Quinolinate => CO2 + Nicotinate D-ribonucleotide + Diphosphate  (cytosol)
   Genes: CBK91087_1

17. Biotin synthase, EC 2.8.1.6
   Dethiobiotin + 2 Sulfur <=> Biotin + Hydrogen sulfide  (cytosol)
   Genes: CBK92046_1

18. Biotin synthase, EC 2.8.1.6
   S-Adenosyl-L-methionine + Dethiobiotin + Sulfur => Biotin + 5'-Deoxyadenosine + H+ + L-Methionine  (cytosol)
   Genes: CBK91000_1

19. 5'-deoxyadenosine nuclosidase
   5'-Deoxyadenosine + H2O => 5'-deoxyribose + Adenine  (cytosol)

20. Cobinamide adenyltransferase, EC 2.5.1.17
   ATP + Cobinamide + H+ <=> Adenosyl cobinamide + Inorganic triphosphate  (cytosol)
   Genes: CBK91574_1

21. Cob(I)alamin adenosyltransferase, EC 2.5.1.17
   ATP + Cob(I)alamin + H+ <=> Adenosylcobalamin + Inorganic triphosphate  (cytosol)
   Genes: CBK91574_1

22. Cobinamide adenyltransferase
   ATP + Cobinamide + H2O => Adenosyl cobinamide + Phosphate + Diphosphate  (cytosol)
   Genes: CBK91574_1

23. Cob(I)alamin adenosyltransferase, EC 2.5.1.17
   ATP + Cob(I)alamin + H2O => Adenosylcobalamin + Phosphate + Diphosphate  (cytosol)
   Genes: CBK91574_1

24. 3,4-Dihydroxy-2-butanone-4-phosphate synthase, EC 4.1.99.12
   D-Ribulose 5-phosphate => 3,4-dihydroxy-2-butanone 4-phosphate + Formate + H+  (cytosol)
   Genes: CBK89817_1

25. Riboflavin synthase, EC 2.5.1.78
   4-(1-D-Ribitylamino)-5-aminouracil + 3,4-dihydroxy-2-butanone 4-phosphate => 6,7-Dimethyl-8-(1-D-ribityl)lumazine + 2 H2O + Phosphate  (cytosol)
   Genes: CBK89818_1 or (CBK89816_1 and CBK89818_1)

26. Riboflavin synthase, EC 2.5.1.9
   2 6,7-Dimethyl-8-(1-D-ribityl)lumazine => 4-(1-D-Ribitylamino)-5-aminouracil + Riboflavin  (cytosol)
   Genes: CBK89818_1 or (CBK89816_1 and CBK89818_1)

27. Riboflavin kinase, EC 2.7.1.26
   ATP + Riboflavin => ADP + FMN + H+  (cytosol)
   Genes: CBK90658_1

28. FMN adenylyltransferase, EC 2.7.7.2
   ATP + FMN + H+ => FAD + Diphosphate  (cytosol)
   Genes: CBK90658_1

29. FMN reductase, EC 1.5.1.42
   FMN + H+ + NADH => Reduced FMN + NAD+  (cytosol)
   Genes: CBK91410_1

30. 2,3-dihydroxybenzoylserine hydrolase
   2,3-dihydroxybenzoylserine + H2O => 2,3-Dihydroxybenzoate + L-Serine  (cytosol)

31. 2,3-dihydroxybenzoate adenylate synthase, EC 2.7.7.58
   2,3-Dihydroxybenzoate + ATP + H+ => (2,3-Dihydroxybenzoyl)adenylate + Diphosphate  (cytosol)

32. Enterochelin synthase
   3 (2,3-Dihydroxybenzoyl)adenylate + 3 L-seryl-AMP => 6 AMP + Enterochelin + 6 H+  (cytosol)

33. (L-seryl)adenylate synthase
   ATP + H+ + L-Serine <=> Diphosphate + L-seryl-AMP  (cytosol)
   Genes: CBK91079_1 or CBK91482_1

34. 1-deoxy-D-xylulose 5-phosphate synthase, EC 2.2.1.7
   Glyceraldehyde 3-phosphate + H+ + Pyruvate => CO2 + 1-deoxy-D-xylulose 5-phosphate  (cytosol)
   Genes: CBK90827_1

35. 1-deoxy-D-xylulose reductoisomerase, EC 1.1.1.267
   1-deoxy-D-xylulose 5-phosphate + H+ + NADPH => 2-C-methyl-D-erythritol 4-phosphate + NADP+  (cytosol)
   Genes: CBK90450_1

36. 2-C-methyl-D-erythritol 4-phosphate cytidylyltransferase, EC 2.7.7.60
   2-C-methyl-D-erythritol 4-phosphate + CTP + H+ => 4-(cytidine 5'-diphospho)-2-C-methyl-D-erythritol + Diphosphate  (cytosol)
   Genes: CBK89595_1

37. 4-(cytidine 5'-diphospho)-2-C-methyl-D-erythritol kinase, EC 2.7.1.148
   4-(cytidine 5'-diphospho)-2-C-methyl-D-erythritol + ATP => 2-phospho-4-(cytidine 5'-diphospho)-2-C-methyl-D-erythritol + ADP + H+  (cytosol)
   Genes: CBK91052_1

38. 2-C-methyl-D-erythritol 2,4-cyclodiphosphate synthase, EC 4.6.1.12
   2-phospho-4-(cytidine 5'-diphospho)-2-C-methyl-D-erythritol => 2-C-methyl-D-erythritol 2,4-cyclodiphosphate + CMP  (cytosol)
   Genes: CBK90166_1

39. 2C-methyl-D-erythritol 2,4 cyclodiphosphate dehydratase
   2-C-methyl-D-erythritol 2,4-cyclodiphosphate + NADH => 1-hydroxy-2-methyl-2-(E)-butenyl 4-diphosphate + H2O + NAD+  (cytosol)
   Genes: CBK90449_1

40. 1-hydroxy-2-methyl-2-(E)-butenyl 4-diphosphate reductase (dmpp), EC 1.17.1.2
   H+ + 1-hydroxy-2-methyl-2-(E)-butenyl 4-diphosphate + NADH => Dimethylallyl diphosphate + H2O + NAD+  (cytosol)
   Genes: CBK90327_1 or CBK90328_1

41. Dimethylallyltranstransferase, EC 2.5.1.1
   Dimethylallyl diphosphate + Isopentenyl diphosphate => Geranyl diphosphate + Diphosphate  (cytosol)
   Genes: CBK90828_1

42. Geranyltranstransferase, EC 2.5.1.10
   Geranyl diphosphate + Isopentenyl diphosphate => Farnesyl diphosphate + Diphosphate  (cytosol)
   Genes: CBK90828_1

43. Octaprenyl pyrophosphate synthase, EC 2.5.1.90
   Farnesyl diphosphate + 5 Isopentenyl diphosphate => All-trans-Octaprenyl diphosphate + 5 Diphosphate  (cytosol)

44. 1,4-dihydroxy-2-naphthoate octaprenyltransferase
   1,4-Dihydroxy-2-naphthoate + All-trans-Octaprenyl diphosphate => 2-Demethylmenaquinone 8 + CO2 + H+ + Diphosphate  (cytosol)

45. S-adenosylmethione:2-demethylmenaquinone methyltransferase
   2-Demethylmenaquinone 8 + S-Adenosyl-L-methionine => S-Adenosyl-L-homocysteine + H+ + Menaquinone 8  (cytosol)

46. Undecaprenyl diphosphate synthase, EC 2.5.1, 2.5.1.31, 2.5.1.
   Farnesyl diphosphate + 8 Isopentenyl diphosphate => 8 Diphosphate + Undecaprenyl diphosphate  (cytosol)
   Genes: CBK90452_1

47. Isopentenyl-diphosphate D-isomerase, EC 5.3.3.2
   Isopentenyl diphosphate <=> Dimethylallyl diphosphate  (cytosol)
   Genes: CBK89488_1 or CBK89534_1 or CBK89760_1

48. 1-hydroxy-2-methyl-2-(E)-butenyl 4-diphosphate reductase (ipdp), EC 1.17.1.2
   H+ + 1-hydroxy-2-methyl-2-(E)-butenyl 4-diphosphate + NADH => H2O + Isopentenyl diphosphate + NAD+  (cytosol)
   Genes: CBK90327_1 or CBK90328_1

49. Thiazole phosphate synthesis
   ATP + L-Cysteine + 1-deoxy-D-xylulose 5-phosphate + L-Tyrosine => 4-Methyl-5-(2-phosphoethyl)-thiazole + L-Alanine + AMP + CO2 + H+ + H2O + Diphosphate + 4-Hydroxy-benzyl alcohol  (cytosol)
   Genes: CBK92039_1 or CBK92047_1 or (CBK90625_1 and CBK91311_1)

50. Glutathione oxidoreductase, EC 1.8.1.7
   Oxidized glutathione + H+ + NADPH <=> 2 Reduced glutathione + NADP+  (cytosol)

51. GTP cyclohydrolase I, EC 3.5.4.16
   GTP + H2O => 2-Amino-4-hydroxy-6-(erythro-1,2,3-trihydroxypropyl)dihydropteridine triphosphate + Formate + H+  (cytosol)

52. Dihydroneopterin triphosphate pyrophosphatase, EC 3.6.1.67
   2-Amino-4-hydroxy-6-(erythro-1,2,3-trihydroxypropyl)dihydropteridine triphosphate + H2O => Dihydroneopterin monophosphate + H+ + Diphosphate  (cytosol)
   Genes: CBK89488_1 or CBK92071_1

53. Dihydroneopterin monophosphate dephosphorylase, EC 3.6.1.-
   Dihydroneopterin monophosphate + H2O => Dihydroneopterin + Phosphate  (cytosol)
   Genes: CBK92071_1

54. Dihydroneopterin aldolase reversible, EC 4.1.2.25
   Dihydroneopterin <=> 6-hydroxymethyl dihydropterin + Glycolaldehyde  (cytosol)
   Genes: CBK91631_1

55. 6-hydroxymethyl-dihydropterin pyrophosphokinase, EC 2.7.6.3
   6-hydroxymethyl dihydropterin + ATP => 6-hydroxymethyl-dihydropterin pyrophosphate + AMP + H+  (cytosol)

56. Dihydropteroate synthase, EC 2.5.1.15
   4-Aminobenzoate + 6-hydroxymethyl-dihydropterin pyrophosphate => Dihydropteroate + Diphosphate  (cytosol)

57. Dihydrofolate synthase, EC 6.3.2.17
   ATP + Dihydropteroate + L-Glutamate => ADP + 7,8-Dihydrofolate + H+ + Phosphate  (cytosol)
   Genes: CBK91702_1

58. Dihydrofolate reductase, EC 1.5.1.3
   7,8-Dihydrofolate + H+ + NADPH <=> NADP+ + 5,6,7,8-Tetrahydrofolate  (cytosol)
   Genes: CBK91273_1

59. GTP cyclohydrolase II (25drapp), EC 3.5.4.25
   GTP + 3 H2O => 2,5-Diamino-6-(ribosylamino)-4-(3H)-pyrimidinone 5'-phosphate + Formate + 2 H+ + Diphosphate  (cytosol)
   Genes: CBK89817_1

60. Diaminohydroxyphosphoribosylaminopryrimidine deaminase (25drapp), EC 3.5.4.26
   2,5-Diamino-6-(ribosylamino)-4-(3H)-pyrimidinone 5'-phosphate + H+ + H2O => 5-Amino-6-(5'-phosphoribosylamino)uracil + Ammonium  (cytosol)
   Genes: CBK89815_1

61. 5-amino-6-(5-phosphoribosylamino)uracil reductase, EC 1.1.1.193
   5-Amino-6-(5'-phosphoribosylamino)uracil + H+ + NADPH => 5-Amino-6-(5'-phosphoribitylamino)uracil + NADP+  (cytosol)
   Genes: CBK89815_1

62. Pyrimidine phosphatase, EC 3.1.3.-
   5-Amino-6-(5'-phosphoribitylamino)uracil + H2O => 4-(1-D-Ribitylamino)-5-aminouracil + Phosphate  (cytosol)

63. GTP diphosphokinase, EC 2.7.6.5
   ATP + GTP => AMP + Guanosine 3'-diphosphate 5'-triphosphate + H+  (cytosol)
   Genes: CBK91551_1

64. Guanosine 3'-diphosphate 5'-triphosphate 3'-diphosphatase, EC 3.1.7.2
   Guanosine 3'-diphosphate 5'-triphosphate + H2O => GTP + Diphosphate  (cytosol)

65. Hydroxyethylthiazole kinase, EC 2.7.1.50
   4-Methyl-5-(2-hydroxyethyl)-thiazole + ATP => 4-Methyl-5-(2-phosphoethyl)-thiazole + ADP + H+  (cytosol)
   Genes: CBK91577_1

66. Hydroxymethylpyrimidine kinase (ATP), EC 2.7.1.49
   4-Amino-5-hydroxymethyl-2-methylpyrimidine + ATP => 4-Amino-2-methyl-5-phosphomethylpyrimidine + ADP + H+  (cytosol)
   Genes: CBK91579_1

67. 3-methyl-2-oxobutanoate hydroxymethyltransferase, EC 2.1.2.11
   3-Methyl-2-oxobutanoate + H2O + 5,10-Methylenetetrahydrofolate => 2-Dehydropantoate + 5,6,7,8-Tetrahydrofolate  (cytosol)
   Genes: CBK91601_1

68. 2-dehydropantoate 2-reductase, EC 1.1.1.169
   2-Dehydropantoate + H+ + NADPH => NADP+ + (R)-Pantoate  (cytosol)
   Genes: CBK90720_1

69. NAD diphosphatase, EC 3.6.1.9
   H2O + NAD+ => AMP + 2 H+ + NMN  (cytosol)
   Genes: CBK90836_1 or CBK92104_1

70. Nicotinamide-nucleotide adenylyltransferase, EC 2.7.7.18
   ATP + H+ + NMN => NAD+ + Diphosphate  (cytosol)
   Genes: CBK90382_1

71. NAD kinase, EC 2.7.1.23
   ATP + NAD+ => ADP + H+ + NADP+  (cytosol)
   Genes: CBK90825_1

72. NAD nucleosidase, EC 3.5.1.-
   H2O + NAD+ => ADPribose + H+ + Nicotinamide  (cytosol)

73. Nicotinamidase, EC 3.5.1.19
   H2O + Nicotinamide => Nicotinate + Ammonium  (cytosol)
   Genes: CBK91681_1

74. Nicotinic acid mononucleotide pyrophosphorylase, EC 6.3.4.21
   ATP + H2O + Nicotinate + 5-Phospho-alpha-D-ribose 1-diphosphate => ADP + Nicotinate D-ribonucleotide + Phosphate + Diphosphate  (cytosol)
   Genes: CBK91682_1

75. NAD synthase (nh3), EC 6.3.1.5
   ATP + Deamino-NAD+ + Ammonium => AMP + H+ + NAD+ + Diphosphate  (cytosol)
   Genes: CBK91683_1

76. 4-Hydroxy-L-threonine kinase, EC 2.7.1
   4-Hydroxy-L-threonine + ATP => ADP + H+ + O-Phospho-4-hydroxy-L-threonine  (cytosol)

77. 4-Hydroxy-L-threonine synthase, EC 4.2.3.1
   H2O + O-Phospho-4-hydroxy-L-threonine => 4-Hydroxy-L-threonine + Phosphate  (cytosol)
   Genes: CBK90713_1

78. Biotin synthase
   [2Fe-2S] iron-sulfur cluster + S-Adenosyl-L-methionine + Dethiobiotin => [2Fe-1S] desulfurated iron-sulfur cluster + Biotin + 5'-Deoxyadenosine + H+ + L-Methionine  (cytosol)
   Genes: CBK91000_1

79. ISC [2Fe-2S] regeneration
   [2Fe-1S] desulfurated iron-sulfur cluster + IscS with bound sulfur + IscU scaffold protein => 4 H+ + IscS sulfur acceptor protein + IscU with bound [2Fe-2S] cluster  (cytosol)
   Genes: CBK90626_1 and CBK92107_1

80. ISC Cysteine desulfuration
   L-Cysteine + IscS sulfur acceptor protein => L-Alanine + IscS with bound sulfur  (cytosol)
   Genes: CBK90626_1 or CBK92106_1

81. ISC [2Fe-2S] Transfer
   4 H+ + IscU with bound [2Fe-2S] cluster => [2Fe-2S] iron-sulfur cluster + IscU scaffold protein  (cytosol)

82. Glutamate-1-semialdehyde aminotransferase, EC 5.4.3.8
   L-Glutamate 1-semialdehyde <=> 5-Amino-4-oxopentanoate  (cytosol)

83. Porphobilinogen synthase, EC 4.2.1.24
   2 5-Amino-4-oxopentanoate => H+ + 2 H2O + Porphobilinogen  (cytosol)

84. Hydroxymethylbilane synthase, EC 4.3.1.8
   H2O + 4 Porphobilinogen => Hydroxymethylbilane + 4 Ammonium  (cytosol)
   Genes: CBK90990_1

85. Uroporphyrinogen-III synthase, EC 4.2.1.75
   Hydroxymethylbilane => H2O + Uroporphyrinogen III  (cytosol)
   Genes: CBK90991_1

86. Uroporphyrinogen methyltransferase, EC 2.1.1.107
   2 S-Adenosyl-L-methionine + Uroporphyrinogen III => 2 S-Adenosyl-L-homocysteine + Dihydrosirohydrochlorin + H+  (cytosol)
   Genes: CBK90989_1 or CBK90991_1

87. Sirohydrochlorin dehydrogenase (NAD), EC 1.3.1.76
   Dihydrosirohydrochlorin + NAD+ => H+ + NADH + Sirohydrochlorin  (cytosol)
   Genes: CBK90989_1

88. Sirohydrochlorin ferrochelatase, EC 4.99.1.4
   Fe2+ + Sirohydrochlorin => 3 H+ + Siroheme  (cytosol)
   Genes: CBK90989_1

89. Glutamyl-tRNA reductase, EC 1.2.1.70
   L-Glutamyl-tRNA(Glu) + H+ + NADPH => L-Glutamate 1-semialdehyde + NADP+ + TRNA (Glu)  (cytosol)

90. Glutamyl-tRNA synthetase, EC 6.1.1.24
   ATP + L-Glutamate + TRNA (Glu) => AMP + L-Glutamyl-tRNA(Glu) + Diphosphate  (cytosol)
   Genes: CBK90500_1

91. Pyridoxine 5-phosphate phosphatase, EC 3.1.3.74
   H2O + Pyridoxine 5'-phosphate => Phosphate + Pyridoxine  (cytosol)
   Genes: CBK90171_1 or CBK91235_1

92. Pyridoxine kinase, EC 2.7.1.35
   ATP + Pyridoxine => ADP + H+ + Pyridoxine 5'-phosphate  (cytosol)

Subsystem: Cofactor and Prosthetic Group Biosynthesis